# Carotenoid biosynthesis - Brucella sp. 09RB8471
KEGG pathway brj00906
Organism: Brucella sp. 09RB8471 (Prokaryotes > Bacteria > Alphaproteobacteria > Brucella)
Projected from a reference pathway through KEGG orthologs, so not all of it need apply to this organism.
Class: Metabolism > Metabolism of terpenoids and polyketides

## Reactions
  Geranylgeranyl diphosphate => Prephytoene diphosphate. 2 Geranylgeranyl diphosphate <=> Diphosphate + Prephytoene diphosphate (R02065, EC 2.5.1.32). Catalysed by 15-cis-phytoene synthase: BKD03_06485.
  Prephytoene diphosphate => 15-cis-Phytoene. Prephytoene diphosphate <=> Diphosphate + 15-cis-Phytoene (R04218, EC 2.5.1.32). Catalysed by 15-cis-phytoene synthase: BKD03_06485.
  Prephytoene diphosphate => 15-cis-Phytoene. Prephytoene diphosphate <=> all-trans-Phytoene + Diphosphate (R07270, EC 2.5.1.32). Catalysed by 15-cis-phytoene synthase: BKD03_06485.
